One subsystem of GCA_013393365.1 (dienerlab/2026_strain_course), a genome-scale metabolic model of an organism or community that the file does not name: 7 reactions and 3 genes.

1. (2R,3S)-3-methylmalate:NAD+ oxidoreductase, EC 1.1.1.85
   NAD + D-erythro-3-Methylmalate -> CO2 + NADH + 2-Oxobutyrate  (cytosol)
   Genes: AP022321_1_93

2. L-Leucine:2-oxoglutarate aminotransferase, EC 2.6.1.42
   2-Oxoglutarate + L-Leucine <-> L-Glutamate + 4MOP  (cytosol)
   Genes: AP022321_1_1069

3. L-Valine:2-oxoglutarate aminotransferase, EC 2.6.1.42
   2-Oxoglutarate + L-Valine <-> L-Glutamate + 3-Methyl-2-oxobutanoate  (cytosol)
   Genes: AP022321_1_1069

4. L-Isoleucine:2-oxoglutarate aminotransferase, EC 2.6.1.42
   2-Oxoglutarate + L-Isoleucine <-> L-Glutamate + 3MOP  (cytosol)
   Genes: AP022321_1_1069

5. acetyl-CoA:3-methyl-2-oxobutanoate C-acetyltransferase (thioester-hydrolysing, carboxymethyl-forming), EC 2.3.3.13
   H2O + Acetyl-CoA + 3-Methyl-2-oxobutanoate -> H+ + CoA + 2-Isopropylmalate  (cytosol)
   Genes: AP022321_1_90

6. 3-Isopropylmalate:NAD+ oxidoreductase, EC 1.1.1.85
   NAD + 3-Isopropylmalate <-> H+ + NADH + 2-isopropyl-3-oxosuccinate  (cytosol)
   Genes: AP022321_1_93

7. 3-isopropylmalate dehydrogenase, EC 1.1.1.85
   NAD + 3-Isopropylmalate -> CO2 + NADH + 4MOP  (cytosol)
   Genes: AP022321_1_93

Genes: AP022321_1_93, AP022321_1_1069, AP022321_1_90

Subsystem: L-leucine biosynthesis